Pathway: Biosynthesis of amino acids - Streptomyces hawaiiensis
KEGG pathway shaw01230
Organism: Streptomyces hawaiiensis (Prokaryotes > Bacteria > Actinomycetota > Streptomyces)
Projected from a reference pathway through KEGG orthologs, so not all of it need apply to this organism.
Only part of this genome's gene assignments is listed here.
Class: Pathway map

This map presents a modular architecture of the biosynthesis pathways of twenty amino acids, which may be viewed as consisting of the core part and its extensions. The core part is the KEGG module for conversion of three-carbon compounds from glyceraldehyde-3P to pyruvate, together with the pathways around serine and glycine. This KEGG module is the most conserved one in the KEGG MODULE database and is found in almost all the completely sequenced genomes. The extensions are the pathways containing the reaction modules RM001, RM033, RM032, and RM002 for biosynthesis of branched-chain amino acids (left) and basic amino acids (bottom), and the pathways for biosynthesis of histidine and aromatic amino acids (top right). It is interesting to note that the so-called essential amino acids that cannot be synthesized in human and other organisms generally appear in these extensions. Furthermore, the bottom extension of basic amino acids appears to be most divergent containing multiple pathways for lysine biosynthesis and multiple gene sets for arginine biosynthesis.

Valine/isoleucine biosynthesis, pyruvate => valine / 2-oxobutanoate => isoleucine (module M00019, complete in this genome)
1. Pyruvate => (S)-2-Acetolactate. (S)-2-Acetolactate + CO2 <=> 2 Pyruvate (R00226, EC 2.2.1.6). Catalysed by acetolactate synthase I/II/III large subunit: CEB94_15190, CEB94_22285, CEB94_28805; acetolactate synthase I/III small subunit: CEB94_28810.
2. (S)-2-Acetolactate <=> 3-Hydroxy-3-methyl-2-oxobutanoic acid (R05071, EC 1.1.1.86). Catalysed by ketol-acid reductoisomerase: CEB94_28815.
3. 3-Hydroxy-3-methyl-2-oxobutanoic acid => (R)-2,3-Dihydroxy-3-methylbutanoate. (R)-2,3-Dihydroxy-3-methylbutanoate + NADP+ <=> 3-Hydroxy-3-methyl-2-oxobutanoic acid + NADPH + H+ (R04440, EC 1.1.1.86). Catalysed by ketol-acid reductoisomerase: CEB94_28815.
  Alternative to steps 2-3: (S)-2-Acetolactate => (R)-2,3-Dihydroxy-3-methylbutanoate. (R)-2,3-Dihydroxy-3-methylbutanoate + NADP+ <=> (S)-2-Acetolactate + NADPH + H+ (R04439, EC 1.1.1.86). Catalysed by ketol-acid reductoisomerase: CEB94_28815.
4. (R)-2,3-Dihydroxy-3-methylbutanoate => 3-Methyl-2-oxobutanoic acid. (R)-2,3-Dihydroxy-3-methylbutanoate <=> 3-Methyl-2-oxobutanoic acid + H2O (R04441, EC 4.2.1.9). Catalysed by dihydroxy-acid dehydratase: CEB94_23205.
5. 3-Methyl-2-oxobutanoic acid <=> L-Valine. L-Valine + 2-Oxoglutarate <=> 3-Methyl-2-oxobutanoic acid + L-Glutamate (R01214, EC 2.6.1.42). Catalysed by branched-chain amino acid aminotransferase: CEB94_08080, CEB94_28895.
6. New starting compound: 2-Oxobutanoate => (S)-2-Aceto-2-hydroxybutanoate. Pyruvate + 2-Oxobutanoate <=> (S)-2-Aceto-2-hydroxybutanoate + CO2 (R08648, EC 2.2.1.6). Catalysed by acetolactate synthase I/II/III large subunit: CEB94_15190, CEB94_22285, CEB94_28805; acetolactate synthase I/III small subunit: CEB94_28810.
7. (S)-2-Aceto-2-hydroxybutanoate <=> (R)-3-Hydroxy-3-methyl-2-oxopentanoate (R05069, EC 1.1.1.86). Catalysed by ketol-acid reductoisomerase: CEB94_28815.
8. (R)-3-Hydroxy-3-methyl-2-oxopentanoate => (R)-2,3-Dihydroxy-3-methylpentanoate. (R)-2,3-Dihydroxy-3-methylpentanoate + NADP+ <=> (R)-3-Hydroxy-3-methyl-2-oxopentanoate + NADPH + H+ (R05068, EC 1.1.1.86). Catalysed by ketol-acid reductoisomerase: CEB94_28815.
9. (R)-2,3-Dihydroxy-3-methylpentanoate => (S)-3-Methyl-2-oxopentanoic acid. (R)-2,3-Dihydroxy-3-methylpentanoate <=> (S)-3-Methyl-2-oxopentanoic acid + H2O (R05070, EC 4.2.1.9). Catalysed by dihydroxy-acid dehydratase: CEB94_23205.
10. (S)-3-Methyl-2-oxopentanoic acid <=> L-Isoleucine. L-Isoleucine + 2-Oxoglutarate <=> (S)-3-Methyl-2-oxopentanoic acid + L-Glutamate (R02199, EC 2.6.1.42). Catalysed by branched-chain amino acid aminotransferase: CEB94_08080, CEB94_28895.

Glycolysis, core module involving three-carbon compounds (module M00002, complete in this genome)
1. Glycerone phosphate <=> D-Glyceraldehyde 3-phosphate. Reaction R01015.
2. D-Glyceraldehyde 3-phosphate <=> 3-Phospho-D-glyceroyl phosphate. D-Glyceraldehyde 3-phosphate + Orthophosphate + NAD+ <=> 3-Phospho-D-glyceroyl phosphate + NADH + H+ (R01061, EC 1.2.1.12). Catalysed by glyceraldehyde 3-phosphate dehydrogenase (phosphorylating): gap (CEB94_01790), gap (CEB94_10415), gap (CEB94_39030).
3. 3-Phospho-D-glyceroyl phosphate <=> 3-Phospho-D-glycerate. ATP + 3-Phospho-D-glycerate <=> ADP + 3-Phospho-D-glyceroyl phosphate (R01512, EC 2.7.2.3). Catalysed by phosphoglycerate kinase: pgk (CEB94_10410).
4. 3-Phospho-D-glycerate <=> 2-Phospho-D-glycerate. Reaction R01518.
5. 2-Phospho-D-glycerate <=> Phosphoenolpyruvate. 2-Phospho-D-glycerate <=> Phosphoenolpyruvate + H2O (R00658, EC 4.2.1.11). Catalysed by enolase 1/2/3: CEB94_39695.
6. Phosphoenolpyruvate => Pyruvate. ATP + Pyruvate <=> ADP + Phosphoenolpyruvate (R00200, EC 2.7.1.40). Catalysed by pyruvate kinase: pyk (CEB94_10860), pyk (CEB94_28280).

Pentose phosphate pathway, non-oxidative phase, fructose-6P => ribose-5P (module M00007, complete in this genome)
1. D-Fructose 6-phosphate + D-Glyceraldehyde 3-phosphate <=> D-Erythrose 4-phosphate + D-Xylulose 5-phosphate. Reaction R01067.
2. D-Erythrose 4-phosphate + D-Fructose 6-phosphate <=> Sedoheptulose 7-phosphate + D-Glyceraldehyde 3-phosphate. Sedoheptulose 7-phosphate + D-Glyceraldehyde 3-phosphate <=> D-Erythrose 4-phosphate + D-Fructose 6-phosphate (R08575, EC 2.2.1.2). Catalysed by transaldolase: tal (CEB94_10320), tal (CEB94_34980).
3. Sedoheptulose 7-phosphate + D-Glyceraldehyde 3-phosphate <=> D-Ribose 5-phosphate + D-Xylulose 5-phosphate. Reaction R01641.
4. D-Xylulose 5-phosphate <=> D-Ribulose 5-phosphate. D-Ribulose 5-phosphate <=> D-Xylulose 5-phosphate (R01529, EC 5.1.3.1). Catalysed by ribulose-phosphate 3-epimerase: rpe (CEB94_07640).
5. D-Ribulose 5-phosphate <=> D-Ribose 5-phosphate. D-Ribose 5-phosphate <=> D-Ribulose 5-phosphate (R01056, EC 5.3.1.6). Catalysed by ribose 5-phosphate isomerase B: CEB94_14175.

Arginine biosynthesis, ornithine => arginine (module M00844, complete in this genome)
1. Carbamoyl phosphate + L-Ornithine => L-Citrulline. Carbamoyl phosphate + L-Ornithine <=> Orthophosphate + L-Citrulline (R01398, EC 2.1.3.3). Catalysed by ornithine carbamoyltransferase: argF (CEB94_31140).
2. L-Citrulline + L-Aspartate => N-(L-Arginino)succinate. ATP + L-Citrulline + L-Aspartate <=> AMP + Diphosphate + N-(L-Arginino)succinate (R01954, EC 6.3.4.5). Catalysed by argininosuccinate synthase: CEB94_32550.
3. N-(L-Arginino)succinate => L-Arginine + Fumarate. N-(L-Arginino)succinate <=> Fumarate + L-Arginine (R01086, EC 4.3.2.1). Catalysed by argininosuccinate lyase: argH (CEB94_08235).

Citrate cycle, first carbon oxidation, oxaloacetate => 2-oxoglutarate (module M00010, complete in this genome)
1. Oxaloacetate + Acetyl-CoA => Citrate. Citrate + CoA <=> Acetyl-CoA + H2O + Oxaloacetate (R00351, EC 2.3.3.1). Catalysed by citrate synthase: CEB94_30515, CEB94_30520.
2. Citrate => Isocitrate. Citrate <=> cis-Aconitate + H2O (R01325, EC 4.2.1.3). Catalysed by aconitate hydratase A / 2-methylisocitrate dehydratase: acnA (CEB94_31300). Then: Isocitrate <=> cis-Aconitate + H2O (R01900, EC 4.2.1.3). Catalysed by aconitate hydratase A / 2-methylisocitrate dehydratase: acnA. Alternatively: Citrate <=> Isocitrate (R01324, EC 4.2.1.3). Catalysed by aconitate hydratase A / 2-methylisocitrate dehydratase: acnA.
3. Isocitrate => 2-Oxoglutarate. Reaction R01899 then R00268 or R00267 or R00709.

Proline biosynthesis, glutamate => proline (module M00015, complete in this genome)
1. L-Glutamate => L-Glutamyl 5-phosphate. ATP + L-Glutamate <=> ADP + L-Glutamyl 5-phosphate (R00239, EC 2.7.2.11). Catalysed by glutamate 5-kinase: CEB94_13960.
2. L-Glutamyl 5-phosphate => L-Glutamate 5-semialdehyde. Reaction R03313.
3. L-Glutamate 5-semialdehyde => (S)-1-Pyrroline-5-carboxylate. L-Glutamate 5-semialdehyde <=> (S)-1-Pyrroline-5-carboxylate + H2O (R03314). Non-enzymatic.
4. (S)-1-Pyrroline-5-carboxylate => L-Proline. L-Proline + NADP+ <=> (S)-1-Pyrroline-5-carboxylate + NADPH + H+ (R01251, EC 1.5.1.2). Catalysed by pyrroline-5-carboxylate reductase: proC (CEB94_23250).

Serine biosynthesis, glycerate-3P => serine (module M00020, partly present)
1. 3-Phospho-D-glycerate <=> 3-Phosphonooxypyruvate. 3-Phospho-D-glycerate + NAD+ <=> 3-Phosphonooxypyruvate + NADH + H+ (R01513, EC 1.1.1.95). Catalysed by D-3-phosphoglycerate dehydrogenase / 2-oxoglutarate reductase: CEB94_14255, CEB94_28820.
2. 3-Phosphonooxypyruvate <=> O-Phospho-L-serine. Reaction R04173.
3. O-Phospho-L-serine => L-Serine. O-Phospho-L-serine + H2O <=> L-Serine + Orthophosphate (R00582, EC 3.1.3.3). Catalysed by phosphoserine phosphatase: serB (CEB94_09550).

Further reactions
  L-Aspartate => 4-Phospho-L-aspartate. ATP + L-Aspartate <=> ADP + 4-Phospho-L-aspartate (R00480, EC 2.7.2.4). Catalysed by aspartate kinase: CEB94_22150.
  meso-2,6-Diaminoheptanedioate => L-Lysine. meso-2,6-Diaminoheptanedioate <=> L-Lysine + CO2 (R00451, EC 4.1.1.20). Catalysed by diaminopimelate decarboxylase: lysA (CEB94_27945).
  2,3,4,5-Tetrahydrodipicolinate => N-Succinyl-2-L-amino-6-oxoheptanedioate. Succinyl-CoA + 2,3,4,5-Tetrahydrodipicolinate + H2O <=> CoA + N-Succinyl-2-L-amino-6-oxoheptanedioate (R04365, EC 2.3.1.117). Catalysed by 2,3,4,5-tetrahydropyridine-2,6-dicarboxylate N-succinyltransferase: dapD (CEB94_10215).
  N-Succinyl-2-L-amino-6-oxoheptanedioate => N-Succinyl-LL-2,6-diaminoheptanedioate. N-Succinyl-LL-2,6-diaminoheptanedioate + 2-Oxoglutarate <=> N-Succinyl-2-L-amino-6-oxoheptanedioate + L-Glutamate (R04475, EC 2.6.1.17). Catalysed by N-succinyldiaminopimelate aminotransferase: CEB94_21960.
  O-Succinyl-L-homoserine => L-Cystathionine. O-Succinyl-L-homoserine + L-Cysteine <=> L-Cystathionine + Succinate (R03260, EC 2.5.1.48). Catalysed by cystathionine gamma-synthase: CEB94_04650.
  L-Homocysteine => L-Methionine. 5-Methyltetrahydrofolate + L-Homocysteine <=> Tetrahydrofolate + L-Methionine (R00946, EC 2.1.1.13). Catalysed by 5-methyltetrahydrofolate--homocysteine methyltransferase: metH (CEB94_08685).
  N-Acetyl-L-glutamate => N-Acetyl-L-glutamate 5-phosphate. ATP + N-Acetyl-L-glutamate <=> ADP + N-Acetyl-L-glutamate 5-phosphate (R02649, EC 2.7.2.8). Catalysed by acetylglutamate kinase: argB (CEB94_08280), argB (CEB94_36220).
  3-Dehydroquinate => 3-Dehydroshikimate. 3-Dehydroquinate <=> 3-Dehydroshikimate + H2O (R03084, EC 4.2.1.10). Catalysed by 3-dehydroquinate dehydratase II: aroQ (CEB94_10500).
  Shikimate 3-phosphate => 5-O-(1-Carboxyvinyl)-3-phosphoshikimate. Phosphoenolpyruvate + Shikimate 3-phosphate <=> Orthophosphate + 5-O-(1-Carboxyvinyl)-3-phosphoshikimate (R03460, EC 2.5.1.19). Catalysed by 3-phosphoshikimate 1-carboxyvinyltransferase: aroA (CEB94_27385).
  5-O-(1-Carboxyvinyl)-3-phosphoshikimate => Chorismate. 5-O-(1-Carboxyvinyl)-3-phosphoshikimate <=> Chorismate + Orthophosphate (R01714, EC 4.2.3.5). Catalysed by chorismate synthase: aroC (CEB94_07770).
  L-Threonine => 2-Oxobutanoate. L-Threonine <=> 2-Oxobutanoate + Ammonia (R00996, EC 4.3.1.19). Catalysed by threonine dehydratase: CEB94_02840.
  Chorismate => Anthranilate. Chorismate + Ammonia <=> Anthranilate + Pyruvate + H2O (R00985, EC 4.1.3.27). Catalysed by anthranilate synthase component I: CEB94_11075.
  Chorismate => Anthranilate. Chorismate + L-Glutamine <=> Anthranilate + Pyruvate + L-Glutamate (R00986, EC 4.1.3.27). Catalysed by anthranilate synthase component I: CEB94_11075.
  Anthranilate => N-(5-Phospho-D-ribosyl)anthranilate. N-(5-Phospho-D-ribosyl)anthranilate + Diphosphate <=> Anthranilate + 5-Phospho-alpha-D-ribose 1-diphosphate (R01073, EC 2.4.2.18). Catalysed by anthranilate phosphoribosyltransferase: trpD (CEB94_11630).
  1-(2-Carboxyphenylamino)-1-deoxy-D-ribulose 5-phosphate => Indoleglycerol phosphate. 1-(2-Carboxyphenylamino)-1-deoxy-D-ribulose 5-phosphate <=> Indoleglycerol phosphate + CO2 + H2O (R03508, EC 4.1.1.48). Catalysed by indole-3-glycerol phosphate synthase: CEB94_11055.
  Indoleglycerol phosphate => L-Tryptophan. L-Serine + Indoleglycerol phosphate <=> L-Tryptophan + D-Glyceraldehyde 3-phosphate + H2O (R02722, EC 4.2.1.20). Catalysed by tryptophan synthase beta chain: trpB (CEB94_11050).
  L-Arginine => L-Ornithine + Urea. L-Arginine + H2O <=> L-Ornithine + Urea (R00551, EC 3.5.3.1). Catalysed by arginase: CEB94_35455.
  O-Phospho-L-homoserine => L-Threonine. O-Phospho-L-homoserine + H2O <=> L-Threonine + Orthophosphate (R01466, EC 4.2.3.1). Catalysed by threonine synthase: CEB94_18495.
  D-Fructose 1,6-bisphosphate <=> D-Glyceraldehyde 3-phosphate. D-Fructose 1,6-bisphosphate <=> Glycerone phosphate + D-Glyceraldehyde 3-phosphate (R01068, EC 4.1.2.13). Catalysed by fructose-bisphosphate aldolase, class II: CEB94_22000.
  (R)-2-Methylmalate => 2-Methylmaleate. (R)-2-Methylmalate <=> 2-Methylmaleate + H2O (R03896, EC 4.2.1.35). Catalysed by 3-isopropylmalate/(R)-2-methylmalate dehydratase large subunit: leuC (CEB94_29085); 3-isopropylmalate/(R)-2-methylmalate dehydratase small subunit: leuD (CEB94_29090).
  2-Methylmaleate => D-erythro-3-Methylmalate. 2-Methylmaleate + H2O <=> D-erythro-3-Methylmalate (R03898, EC 4.2.1.35). Catalysed by 3-isopropylmalate/(R)-2-methylmalate dehydratase large subunit: leuC; 3-isopropylmalate/(R)-2-methylmalate dehydratase small subunit: leuD.
  Chorismate <=> Prephenate (R01715, EC 5.4.99.5). Catalysed by chorismate mutase: CEB94_25105; chorismate mutase: aroH (CEB94_09315).
  N-(5'-Phospho-D-1'-ribulosylformimino)-5-amino-1-(5''-phospho-D-ribosyl)-4-imidazolecarboxamide => D-erythro-1-(Imidazol-4-yl)glycerol 3-phosphate. N-(5'-Phospho-D-1'-ribulosylformimino)-5-amino-1-(5''-phospho-D-ribosyl)-4-imidazolecarboxamide + L-Glutamine <=> D-erythro-1-(Imidazol-4-yl)glycerol 3-phosphate + 1-(5'-Phosphoribosyl)-5-amino-4-imidazolecarboxamide + L-Glutamate (R04558, EC 4.3.2.10). Catalysed by imidazole glycerol-phosphate synthase subunit HisF: CEB94_11100; imidazole glycerol-phosphate synthase subunit HisH: hisH (CEB94_11115).
  L-Histidinol phosphate => L-Histidinol. L-Histidinol phosphate + H2O <=> L-Histidinol + Orthophosphate (R03013, EC 3.1.3.15). Catalysed by histidinol-phosphatase: hisN (CEB94_27345).
  3-Methyl-2-oxobutanoic acid => alpha-Isopropylmalate. alpha-Isopropylmalate + CoA <=> Acetyl-CoA + 3-Methyl-2-oxobutanoic acid + H2O (R01213, EC 2.3.3.13). Catalysed by 2-isopropylmalate synthase: CEB94_28925.
  alpha-Isopropylmalate => (2R,3S)-3-Isopropylmalate. (2R,3S)-3-Isopropylmalate <=> alpha-Isopropylmalate (R10170, EC 4.2.1.33). Catalysed by 3-isopropylmalate/(R)-2-methylmalate dehydratase large subunit: leuC; 3-isopropylmalate/(R)-2-methylmalate dehydratase small subunit: leuD.
  L-Aspartate => L-Asparagine. ATP + L-Aspartate + L-Glutamine + H2O <=> AMP + Diphosphate + L-Asparagine + L-Glutamate (R00578, EC 6.3.5.4). Catalysed by asparagine synthase (glutamine-hydrolysing): asnB (CEB94_18895).
  L-Glutamate => L-Glutamine. ATP + L-Glutamate + Ammonia <=> ADP + Orthophosphate + L-Glutamine (R00253, EC 6.3.1.2). Catalysed by glutamine synthetase: CEB94_08440, glnA (CEB94_11910), CEB94_11985, glnA (CEB94_12110), CEB94_35790.
  L-Glutamine => L-Glutamate. 2 L-Glutamate + NADP+ <=> L-Glutamine + 2-Oxoglutarate + NADPH + H+ (R00114, EC 1.4.1.13). Catalysed by glutamate synthase (NADPH) small chain: gltD (CEB94_10605), gltD (CEB94_10990).
  L-Threonine <=> Glycine. L-Threonine <=> Glycine + Acetaldehyde (R00751, EC 4.1.2.48). Catalysed by threonine aldolase: CEB94_05620.
  Glycine <=> L-Serine. 5,10-Methylenetetrahydrofolate + Glycine + H2O <=> Tetrahydrofolate + L-Serine (R00945, EC 2.1.2.1). Catalysed by glycine hydroxymethyltransferase: CEB94_25425, CEB94_28570.
  L-Serine => Pyruvate. L-Serine <=> Pyruvate + Ammonia (R00220, EC 4.3.1.17, 4.3.1.19). Catalysed by L-serine dehydratase: CEB94_28565; threonine dehydratase: CEB94_02840.
  2-Oxoglutarate <=> L-Glutamate. L-Alanine + 2-Oxoglutarate <=> Pyruvate + L-Glutamate (R00258, EC 2.6.1.2). Catalysed by alanine-synthesizing transaminase: CEB94_26140, CEB94_32900.
  (S)-1-Pyrroline-5-carboxylate => L-Proline. L-Proline + NAD+ <=> (S)-1-Pyrroline-5-carboxylate + NADH + H+ (R01248, EC 1.5.1.2). Catalysed by pyrroline-5-carboxylate reductase: proC.
  L-Histidinol => L-Histidine. L-Histidinol + 2 NAD+ + H2O <=> L-Histidine + 2 NADH + 2 H+ (R01158, EC 1.1.1.23). Catalysed by histidinol dehydrogenase: hisD (CEB94_11130).
  L-Leucine <=> 4-Methyl-2-oxopentanoate. L-Leucine + 2-Oxoglutarate <=> 4-Methyl-2-oxopentanoate + L-Glutamate (R01090, EC 2.6.1.42). Catalysed by branched-chain amino acid aminotransferase: CEB94_08080, CEB94_28895.

Modules complete in this genome
  Valine/isoleucine biosynthesis, pyruvate => valine / 2-oxobutanoate => isoleucine (M00019)
  Histidine biosynthesis, PRPP => histidine (M00026)
  Ornithine biosynthesis, glutamate => ornithine (M00028)
  Ectoine biosynthesis, aspartate => ectoine (M00033)
  Citrate cycle, first carbon oxidation, oxaloacetate => 2-oxoglutarate (M00010)
  Glycolysis, core module involving three-carbon compounds (M00002)
  Pentose phosphate pathway, non-oxidative phase, fructose-6P => ribose-5P (M00007)
  Proline biosynthesis, glutamate => proline (M00015)
  Lysine biosynthesis, succinyl-DAP pathway, aspartate => lysine (M00016)
  Isoleucine biosynthesis, threonine => 2-oxobutanoate => isoleucine (M00570)
  Leucine biosynthesis, 2-oxoisovalerate => 2-oxoisocaproate (M00432)
  Arginine biosynthesis, ornithine => arginine (M00844)
